KBase model GCF_000012005.1, a genome-scale metabolic model of Shigella dysenteriae Sd197: subsystems with one or two reactions
The model file names no subsystems; reactions are grouped by the subsystem or pathway that their identifiers have in BiGG, VMH, KEGG or MetaCyc, so a group may be only a fragment of its pathway.

- H2O + Isochorismate → Pyruvate + 2,3-Dihydroxy-2,3-dihydrobenzoate in the cytosol. Isochorismate pyruvate-hydrolase (EC 3.3.2.1), encoded by SDY_0526.
- NAD + 2,3-Dihydroxy-2,3-dihydrobenzoate → NADH + H+ + 2,3-Dihydroxybenzoate in the cytosol. 2,3-dihydro-2,3-dihydroxybenzoate:NAD+ oxidoreductase (EC 1.3.1.28), encoded by SDY_0527.
Subsystem: Biosynthesis of siderophore group nonribosomal peptides

- H2O + ATP + GTP + Sulfate ⇌ Phosphate + PPi + GDP + H+ + APS in the cytosol. Sulfate adenyltransferase, encoded by SDY_2951 and SDY_2950.
- H2S2O3 + O-Acetyl-L-serine + trdrd → Acetate + H+ + Sulfite + L-Cysteine + trdox in the cytosol. O3-acetyl-L-serine:thiosulfate 2-amino-2-carboxyethyltransferase (reducing, L-cysteine-forming) (EC 2.5.1.47, 2.5.1.49), encoded by SDY_2611.
Subsystem: Cysteine Metabolism

- S-Ribosylhomocysteine → Homocysteine + 4-5-dihydroxy-2-3-pentanedione in the cytosol. S-ribosylhomocysteine lyase (EC 4.4.1.21), encoded by SDY_2884.
Subsystem: S-adenosyl-L-methionine cycle I

- Glycerol-3-phosphate + Ubiquinone-8 → Glycerone-phosphate + Ubiquinol-8 in the cytosol. sn-glycerol 3-phosphate:ubiquinone-8 oxidoreductase (EC 1.1.5.3, 1.1.99.5), encoded by SDY_3649 or (SDY_2437 and SDY_2436).
- Glycerol-3-phosphate + 2-Demethylmenaquinone 8 → Glycerone-phosphate + 2-Demethylmenaquinol 8 in the cytosol. anaerobic glycerol-3-phosphate dehydrogenase (EC 1.1.5.3, 1.1.99.5), encoded by SDY_3649 or (SDY_2437 and SDY_2436).
Subsystem: glycerol-3-phosphate to cytochrome bo oxidase electron transfer

- D-Arabinose5-phosphate ⇌ D-Ribulose5-phosphate in the cytosol. D-arabinose-5-phosphate aldose-ketose-isomerase (EC 5.3.1.13), encoded by SDY_3378.
Subsystem: superpathway of (Kdo)2-lipid A biosynthesis

- H2O + PPi → 2 Phosphate + H+ in the cytosol. diphosphate phosphohydrolase (EC 3.6.1.1), encoded by SDY_4462.
Subsystem: (aminomethyl)phosphonate degradation

- 3 H+ + kdo2-lipid a + ADP-L-glycero-D-manno-heptose ⇌ ADP + heptosyl-kdo2-lipidA in the cytosol. heptosyltransferase I (LPS core synthesis) (EC 2.4.-.-), encoded by SDY_4053.
- ADP-L-glycero-D-manno-heptose + heptosyl-kdo2-lipidA ⇌ ADP + heptosyl-heptosyl-kdo2-lipidA in the cytosol. heptosyltransferase II (LPS core synthesis) (EC 2.-.-.-), encoded by SDY_4052.
Subsystem: Lipid A-core biosynthesis (E. coli K-12)

- H2O [cytosol] → H2O [extracellular space]. H2Ot5, no gene assigned.
- L-Lysine [cytosol] + H+ [extracellular space] ⇌ L-Lysine [extracellular space] + H+ [cytosol]. L-lysine transport out via proton antiport reversible, encoded by SDY_2821.
Subsystem: Transport, Vacuolar

- H2O + Inositol 1-phosphate → Phosphate + L-Inositol in the cytosol. 1D-myo-Inositol 1-phosphate phosphohydrolase (EC 3.1.3.25), encoded by SDY_2729.
- H2O + Inositol 4-phosphate → Phosphate + L-Inositol in the cytosol. 1D-myo-Inositol 4-phosphate phosphohydrolase (EC 3.1.3.25), encoded by SDY_2729.
Subsystem: Inositol phosphate metabolism

- S-Dihydroorotate + Menaquinone 8 → Orotate + Menaquinol 8 in the cytosol. dihydroorotic acid (menaquinone-8) (EC 1.3.3.1), encoded by SDY_0918.
Subsystem: Purine and Pyrimidine Biosynthesis

- L-Glutamate + L-3-Cyanoalanine ⇌ H2O + gamma-Glutamyl-beta-cyanoalanine in the cytosol. (5-Glutamyl)-peptide:amino-acid 5-glutamyltransferase (EC 2.3.2.2), encoded by SDY_3595.
Subsystem: Cyanoamino acid metabolism

- Nicotinamide ribonucleotide [extracellular space] ⇌ Nicotinamide ribonucleotide [cytosol]. NMN permease, encoded by SDY_0695.
- K+ [extracellular space] ⇌ K+ [cytosol]. Potassium uptake (EC 1.A.1.-.-), encoded by SDY_0454 and SDY_4433.
Subsystem: Transport, Outer Membrane Porin

- Glycerol [cytosol] ⇌ Glycerol [extracellular space]. glycerol transport in/out via diffusion reversible, encoded by SDY_3817.
Subsystem: glycerol degradation I

- NADH + FMN + 2 H+ → NAD + FMNH2 in the cytosol. FMNH2:NAD+ oxidoreductase (EC 1.5.1.-, 1.5.1.29, 1.5.1.39), encoded by SDY_2319.
Subsystem: Butirosin and neomycin biosynthesis

- Isopentenyldiphosphate + all-trans-Hexaprenyl diphosphate → PPi + H+ + all-trans-Heptaprenyl diphosphate in the cytosol. trans-hexaprenyltranstransferase (EC 2.5.1.-, 2.5.1.30), encoded by SDY_3368.
Subsystem: Teichoic acid biosynthesis

- Glycerol-3-phosphate + strcoa → CoA + 1-octadecanoyl-sn-glycerol 3-phosphate in the cytosol. acyl-CoA:sn-glycerol-3-phosphate 1-O-acyltransferase (EC 2.3.1.15), encoded by SDY_4533 or (SDY_2060 and SDY_3242).
Subsystem: superpathway of phospholipid biosynthesis I (bacteria)

- Sedoheptulose 1,7-bisphosphate ⇌ Glycerone-phosphate + D-Erythrose4-phosphate in the cytosol. Sedoheptulose 1,7-bisphosphate D-glyceraldehyde-3-phosphate-lyase (EC 4.1.2.-, 4.1.2.13), encoded by SDY_3157 or SDY_2270.
- D-fructose-6-phosphate + Glyceraldehyde3-phosphate ⇌ D-Xylulose5-phosphate + D-Erythrose4-phosphate in the cytosol. D-Fructose 6-phosphate:D-glyceraldehyde-3-phosphate glycolaldehyde transferase (EC 2.2.1.1), encoded by SDY_3141.
Subsystem: Carbon fixation in photosynthetic organisms

- ATP + NH3 + Undecaprenyl-diphospho-N-acetylmuramoyl-(N-acetylglucosamine)-L-alanyl-D-glutamyl-L-lysyl-D-alanyl-D-alanine → ADP + Phosphate + H+ + Undecaprenyl-diphospho-N-acetylmuramoyl-(N-acetylglucosamine)-L-alanyl-D-glutaminyl-L-lysyl-D-alanyl-D-alanine in the cytosol. Undecaprenyl-diphospho-N-acetylmuramoyl-(N-acetylglucosamine)- (EC 6.3.1.2), encoded by SDY_3873.
Subsystem: Peptidoglycan Metabolism

- H2O + Benzamide → NH3 + Benzoate in the cytosol. Acylamide aminohydrolase (EC 3.5.1.4), encoded by SDY_0245.
Subsystem: Aminobenzoate degradation

- H+ [extracellular space] + Uridine [extracellular space] ⇌ H+ [cytosol] + Uridine [cytosol]. Uridine permease, encoded by SDY_3108.
Subsystem: Transport, periplasmatic

- ATP + Lipoate ⇌ PPi + Lipoyl-AMP in the cytosol. ATP:lipoate adenylyltransferase (EC 2.7.7.63), encoded by SDY_4648 and SDY_4647.
Subsystem: Lipoic acid metabolism

- 2 H+ + 2 O2- → O2 + H2O2 in the cytosol. Superoxide:superoxide oxidoreductase (EC 1.15.1.1), encoded by SDY_3838 or SDY_1882 or SDY_1870.
Subsystem: superoxide radicals degradation

- H2O + Choline sulfate → Sulfate + H+ + Choline in the cytosol. Choline sulfate sulfohydrolase (EC 3.1.6.6), encoded by SDY_4162.
Subsystem: choline-O-sulfate degradation

- L-Malate + Ubiquinone-8 → Oxaloacetate + Ubiquinol-8 in the cytosol. FAD-dependent malate dehydrogenase (EC 1.1.5.4, 1.1.99.16), encoded by SDY_0866.
Subsystem: TCA cycle VII (acetate-producers)

- 2-Oxo-6-aminocaproate → H2O + H+ + delta1-Piperideine-2-carboxylate in the cytosol. 6-Amino-2-oxohexanoate cyclation, no gene assigned.
- L-Lysine ⇌ L-beta-Lysine in the cytosol. L-Lysine 2,3-aminomutase (EC 5.4.3.2), encoded by SDY_4389.
Subsystem: Lysine degradation

- H2O + Glucose-1-phosphate → Phosphate + D-Glucose in the cytosol. D-Glucose-1-phosphate phosphohydrolase (EC 3.1.3.10), encoded by SDY_0978.
Subsystem: glucose and glucose-1-phosphate degradation

- 2-Oxoglutarate + dTDP-4-amino-4,6-dideoxy-D-glucose ⇌ L-Glutamate + dTDP-4-oxo-6-deoxy-D-glucose in the cytosol. dTDP-4-amino-4,6-dideoxy-D-glucose:2-oxoglutarate aminotransferase (EC 2.6.1.33), encoded by SDY_3957.
Subsystem: Polyketide sugar unit biosynthesis

- NADH [cytosol] + 4.5 H+ [cytosol] + Ubiquinone-8 [cytosol] ⇌ NAD [cytosol] + 3.5 H+ [extracellular space] + Ubiquinol-8 [cytosol]. NADH dehydrogenase (ubiquinone-8 & 3.5 protons) (EC 1.6.5.3), encoded by SDY_2476 and SDY_2477 and SDY_2472 and SDY_2480 and SDY_2483 and SDY_2475 and SDY_2481 and SDY_2474 and SDY_2473 and SDY_2482 and SDY_2479 and SDY_2478 and SDY_2484.
Subsystem: Oxidoreduction of electron transfer metabolites

- Isopentenyldiphosphate + Farnesyldiphosphate → PPi + H+ + trans,trans,cis-Geranylgeranyl diphosphate in the cytosol. Farnesyl diphosphate:Isopentenyl diphosphate farnesyl cistransferase (EC 2.5.1.-), encoded by SDY_0190.
Subsystem: rubber biosynthesis

- H2O + FAD + H+ + D-Alanine ⇌ NH3 + Pyruvate + FADH2 in the cytosol. D-Amino acid dehydrogenase (EC 1.4.99.1), encoded by SDY_1226.
Subsystem: Alanine and Aspartate Metabolism

- Phosphoenolpyruvate + Glycerone ⇌ Pyruvate + Glycerone-phosphate in the cytosol. Phosphoenolpyruvate:glycerone phosphotransferase (EC 2.7.1.121), encoded by SDY_1248.
Subsystem: glycerol degradation V

- NAD + 6-Phospho-D-gluconate ⇌ NADH + CO2 + D-Ribulose5-phosphate in the cytosol. rxn11040 (EC 1.1.1.343, 1.1.1.44), encoded by SDY_2212.
Subsystem: heterolactic fermentation

- ADP [cytosol] + Phosphate [cytosol] + 4 H+ [extracellular space] ⇌ H2O [cytosol] + ATP [cytosol] + 3 H+ [cytosol]. F(1)-ATPase (EC 3.6.3.14, 7.1.2.2), encoded by SDY_4013 and SDY_4015 and SDY_4009 and SDY_4017 and SDY_4016 and SDY_4014.
Subsystem: ATP biosynthesis

- S-Adenosyl-L-methionine + UroporphyrinogenIII ⇌ S-Adenosyl-homocysteine + H+ + Precorrin 1 in the cytosol. S-adenosyl-L-methionine:uroporphyrinogen-III C-methyltransferase (EC 2.1.1.107), encoded by SDY_3530.
- S-Adenosyl-L-methionine + Precorrin 1 ⇌ S-Adenosyl-homocysteine + Precorrin 2 in the cytosol. S-adenosyl-L-methionine:precorrin-1 C-methyltransferase (EC 2.1.1.107), encoded by SDY_3530.
Subsystem: adenosylcobalamin biosynthesis II (aerobic)

- NAD + D-Malate → NADH + CO2 + Pyruvate in the cytosol. (R)-Malate:NAD+ oxidoreductase (decarboxylating) (EC 1.1.1.83), encoded by SDY_1701.
- ATP + CoA + Acetoacetate → PPi + AMP + H+ + Acetoacetyl-CoA in the cytosol. Acetoacetate:CoA ligase (AMP-forming) (EC 6.2.1.16), encoded by SDY_3090 and SDY_1709 and SDY_3089.
Subsystem: Butanoate metabolism

- L-Alanine ⇌ D-Alanine in the cytosol. alanine racemase (EC 5.1.1.1), encoded by SDY_4521.
- ATP + 2 D-Alanine → ADP + Phosphate + H+ + Ala-Ala in the cytosol. D-AlanineD-Alanine ligase (ADP-forming) (EC 6.3.2.4), no gene assigned.
Subsystem: D-Alanine metabolism

- D-Lactate + Ubiquinone-8 → Pyruvate + Ubiquinol-8 in the cytosol. D-lactate dehydrogenase (EC 1.1.-.-, 1.1.2.4, 1.1.5.-), encoded by SDY_1464 and SDY_2155.
Subsystem: superpathway of methylglyoxal degradation

- NADH + H+ + Ubiquinone-8 → NAD + Ubiquinol-8 in the cytosol. dihydronicotinamide adenine dinucleotide-coenzyme Q reductase (EC 1.6.5.2, 1.6.5.3, 1.6.5.9), encoded by SDY_2041.
- Succinate + Ubiquinone-8 ⇌ Fumarate + Ubiquinol-8 in the cytosol. fumarate reductase complex (i.e. FRD, involved in anaerobic respiration, repressed in aerobic respiration) (EC 1.3.5.1, 1.3.99.1), encoded by (SDY_0661 and SDY_4398) or (SDY_4395 and SDY_0660 and SDY_4396 and SDY_0659) or (SDY_4397 and SDY_0662 and SDY_0661 and SDY_4398).
Subsystem: aerobic respiration I (cytochrome c)

- 5-Dehydro-4-deoxy-D-glucarate ⇌ Pyruvate + Tartronate semialdehyde in the cytosol. 5-Dehydro-4-deoxy-D-glucarate tartronate-semialdehyde-lyase (EC 4.1.2.20), encoded by SDY_3320.
- Pyruvate + Tartronate semialdehyde ⇌ 2-Dehydro-3-deoxy-D-glucarate in the cytosol. rxn02346 (EC 4.1.2.20), encoded by SDY_3320.
Subsystem: Ascorbate and aldarate metabolism

- Isopentenyldiphosphate + Geranylgeranyl diphosphate → PPi + H+ + pendp in the cytosol. geranylgeranyl-diphosphate:isopentenyl-diphosphate transtransferase (EC 2.5.1.81), encoded by SDY_3368.
Subsystem: ophiobolin F biosynthesis

- UDP-N-acetylglucosamine + Undecaprenylphosphate ⇌ UMP + Undecaprenyl diphospho N-acetyl-glucosamine in the cytosol. UDP-N-acetyl-D-glucosamine:undecaprenyl-phosphate N-acetyl-D-glucosamine phosphotransferase (EC 2.7.8.33), encoded by SDY_3964.
Subsystem: enterobacterial common antigen biosynthesis

- Carnitinyl-CoA ⇌ H2O + crotonobetainyl-CoA in the cytosol. Carnityl-CoA dehydratse (EC 4.2.1.-, 4.2.1.149), encoded by SDY_0058.
- Carnitine [extracellular space] + gamma-butyrobetaine [cytosol] ⇌ Carnitine [cytosol] + gamma-butyrobetaine [extracellular space]. Carnitine/butyrobetaine antiporter, encoded by SDY_0062.
Subsystem: L-carnitine degradation I

- Isopentenyldiphosphate + pendp → PPi + H+ + all-trans-Hexaprenyl diphosphate in the cytosol. PPTT (EC 2.5.1.-, 2.5.1.33), encoded by SDY_3368.
Subsystem: Quinone Biosynthesis

- H2O + ATP + Selenide ⇌ Phosphate + AMP + 2 H+ + Selenophosphate in the cytosol. ATP:selenide, water phosphotransferase (EC 2.7.9.3), encoded by SDY_1509.
Subsystem: Selenocompound metabolism

- H2O + Pyruvate + Ubiquinone-8 → CO2 + Acetate + Ubiquinol-8 in the cytosol. pyruvic (cytochrome b1) dehydrogenase (EC 1.2.2.2, 1.2.5.1), encoded by SDY_2392.
Subsystem: pyruvate to cytochrome bo oxidase electron transfer

- ATP + CoA + ocdca → PPi + AMP + H+ + strcoa in the cytosol. acyl-coenzyme A ligase (EC 6.2.1.3), encoded by SDY_3090 and SDY_1709 and SDY_3089.
- ATP + CoA + Myristic acid → PPi + AMP + H+ + Myristoyl-CoA in the cytosol. acyl-coenzyme A ligase (EC 6.2.1.3), encoded by SDY_3090 and SDY_1709 and SDY_3089.
Subsystem: long-chain fatty acid activation

- Succinate + H+ + Cystathionine ⇌ L-Cysteine + O-Succinyl-L-homoserine in the cytosol. O-Succinyl-L-homoserine succinate-lyase (adding cysteine) (EC 2.5.1.48), encoded by SDY_3774.
Subsystem: Methionine and cysteine metabolism

- NAD + 3-Hydroxyisobutyrate ⇌ NADH + H+ + 3-Oxo-2-methylpropanoate in the cytosol. 3-Hydroxy-2-methylpropanoate:NAD+ oxidoreductase (EC 1.1.1.31), encoded by SDY_2542 and SDY_3899.
- NAD + 2-Isopropylmalate → NADH + CO2 + 4MOP in the cytosol. 3-isopropylmalate dehydrogenase, no gene assigned.
Subsystem: Valine, leucine, and isoleucine metabolism

- Fumarate + FADH2 → FAD + Succinate + H+ in the cytosol. Succinate:(acceptor) oxidoreductase (EC 1.3.99.1), encoded by SDY_0659 or SDY_0660 or (SDY_4397 and SDY_0662 and SDY_0661 and SDY_4398) or SDY_4395 or SDY_4396.
Subsystem: Carbon fixation pathways in prokaryotes

- NAD + CoA + 2-Oxoglutarate ⇌ NADH + CO2 + Succinyl-CoA in the cytosol. 2-Oxoglutarate dehydrogenase complex (EC 1.2.1.M9, 1.2.4.2, 1.8.1.4), encoded by SDY_0664 or SDY_0665.
Subsystem: superpathway of cytosolic glycolysis (plants), pyruvate dehydrogenase and TCA cycle

- H+ [extracellular space] + K+ [cytosol] ⇌ H+ [cytosol] + K+ [extracellular space]. potassium transport out via proton antiport (EC 2.A.37.-.-), encoded by SDY_3896 or SDY_3466.
Subsystem: Channel-type facilitator

- H2O + Acrylamide → NH3 + Acrylate in the cytosol. AMID5 (EC 3.5.1.4), encoded by SDY_0245.
Subsystem: Styrene degradation

- H+ + Tartrate → CO2 + Glycerate in the cytosol. (R,R)-tartrate carboxy-lyase (D-glycerate-forming) (EC 4.1.1.73), encoded by SDY_1701.
Subsystem: Carbohydrates and related molecules

- UDP-glucose + D-glucose-6-phosphate ⇌ UDP + Trehalose 6-phosphate in the cytosol. UDPglucose:D-glucose-6-phosphate 1-alpha-D-glucosyltransferase (EC 2.4.1.15), encoded by SDY_1193.
Subsystem: trehalose biosynthesis I

- AMP + Triphosphate ⇌ ADP + PPi in the cytosol. adenylate kinase (Inorganic triphosphate), encoded by SDY_0445.
Subsystem: Nucleotide Metabolism

- Arsenite [cytosol] ⇌ Arsenite [extracellular space]. arsenite transporter via uniport, encoded by SDY_3560.
Subsystem: arsenic detoxification (mammals)

- S-Dihydroorotate + Ubiquinone-8 → Orotate + Ubiquinol-8 in the cytosol. (S)-dihydroorotate:quinone oxidoreductase (EC 1.3.3.1, 1.3.5.2), encoded by SDY_0918.
Subsystem: superpathway of histidine, purine, and pyrimidine biosynthesis

- H2O + Indole-3-acetamide → NH3 + Indoleacetate in the cytosol. Indole-3-acetamide amidohydrolase (EC 3.5.1.4), encoded by SDY_0245.
Subsystem: Tryptophan metabolism

- NADP + H+ + Reducedferredoxin ⇌ NADPH + Oxidizedferredoxin in the cytosol. Ferredoxin:NADP+ oxidoreductase (EC 1.18.1.2), encoded by SDY_3820.
Subsystem: Respiration

- ATP + Sedoheptulose7-phosphate ⇌ ADP + H+ + Sedoheptulose 1,7-bisphosphate in the cytosol. ATP:Sedoheptulose 7-phosphate 1-phosphotransferase (EC 2.7.1.11), encoded by SDY_3831.
Subsystem: sedoheptulose bisphosphate bypass

- S-Adenosyl-L-methionine + trans-Aconitate ⇌ S-Adenosyl-homocysteine + (E)-3-(Methoxycarbonyl)pent-2-enedioate in the cytosol. S-adenosyl-L-methionine:(E)-prop-1-ene-1,2,3-tricarboxylate 2'-O-methyltransferase (EC 2.1.1.144), encoded by SDY_1625.
Subsystem: Alternate Carbon

- ATP + Formate + GAR → ADP + Phosphate + H+ + N-Formyl-GAR in the cytosol. glycinamide ribonucleotide transformylase (EC 2.1.2.-), encoded by SDY_1135.
Subsystem: superpathway of purine nucleotides de novo biosynthesis II

- NADP + D-glucose-6-phosphate ⇌ NADPH + H+ + 6-phospho-D-glucono-1-5-lactone in the cytosol. D-glucose-6-phosphate:NADP+ 1-oxidoreductase (EC 1.1.1.363, 1.1.1.49), encoded by SDY_1138.
Subsystem: pentose phosphate pathway (oxidative branch) I

- ATP + CoA + octadecenoate → PPi + AMP + Octadecenoyl-CoA in the cytosol. fatty-acid--CoA ligase (octadecenoate), encoded by SDY_3090 and SDY_1709 and SDY_3089.
Subsystem: Fatty acid activation

- 15 NADPH + Acetyl-CoA + 22 H+ + 8 Malonyl-CoA → 7 H2O + 15 NADP + 9 CoA + 8 CO2 + octadecenoate in the cytosol. b-ketoacyl synthetase (n-C18:1), no gene assigned.
Subsystem: Fatty acid synthesis

- NAD + CoA + 4MOP → NADH + CO2 + Isovaleryl-CoA in the cytosol. 4-methyl-2-oxopentanoate:NAD+ oxidoreductase (CoA-mehtylpropanoylating) (EC 1.2.1.25), no gene assigned.
Subsystem: L-leucine degradation I

- Pyruvate + L-Aspartate4-semialdehyde → 2 H2O + H+ + Dihydrodipicolinate in the cytosol. L-Aspartate-4-semialdehyde hydro-lyase (adding pyruvate and cyclizing) (EC 4.2.1.52), no gene assigned.
Subsystem: L-lysine biosynthesis I

- 12 NADPH + Acetyl-CoA + 17 H+ + 6 Malonyl-CoA → 5 H2O + 12 NADP + 7 CoA + 6 CO2 + Myristic acid in the cytosol. b-ketoacyl synthetase (n-C14:0), no gene assigned.
Subsystem: Lipids